One subsystem of B_thetaiotaomicron_VPI5482 (cumbof/muODE), a genome-scale metabolic model of an organism or community that the file does not name: 9 reactions and 5 genes.

- Pyruvate + NAD + CoA → CO2 + NADH + Acetyl-CoA in the cytosol. pyruvate:NAD+ 2-oxidoreductase (CoA-acetylating) (EC 1.8.1.4), encoded by NC_004663_1_316 or NC_004663_1_318 or NC_004663_1_3264.
- NAD + Glycine + Tetrahydrofolate → CO2 + NADH + NH3 + 5-10-Methylenetetrahydrofolate in the cytosol. glycine synthase (EC 1.4.4.2), encoded by NC_004663_1_1176.
- NAD + Dihydrolipoamide ⇌ H+ + NADH + Lipoamide in the cytosol. Dihydrolipoamide:NAD+ oxidoreductase (EC 1.8.1.4), encoded by NC_004663_1_1580 or NC_004663_1_316 or NC_004663_1_3264.
- H+ + NAD + CoA + 2-Oxoadipate → CO2 + NADH + Glutaryl-CoA in the cytosol. 2-oxoadipate dehydrogenase complex (EC 1.8.1.4), encoded by NC_004663_1_1580 or NC_004663_1_316 or NC_004663_1_318 or NC_004663_1_3264.
- Dihydrolipoamide + Glutaryl-CoA ⇌ H+ + CoA + S-Glutaryldihydrolipoamide in the cytosol. Glutaryl-CoA:dihydrolipoamide S-succinyltransferase (EC 2.3.1.61), encoded by NC_004663_1_318.
- NAD + Dihydrolipolprotein ⇌ H+ + NADH + Lipoylprotein in the cytosol. dihydrolipoylprotein:NAD+ oxidoreductase (EC 1.8.1.4), encoded by NC_004663_1_1580 or NC_004663_1_316 or NC_004663_1_3264.
- NAD + 2-Oxoglutarate + CoA → CO2 + NADH + Succinyl-CoA in the cytosol. 2-Oxoglutarate dehydrogenase complex (EC 1.8.1.4), encoded by NC_004663_1_1580 or NC_004663_1_316 or NC_004663_1_318 or NC_004663_1_3264.
- Succinyl-CoA + Dihydrolipoamide ⇌ CoA + S-Succinyldihydrolipoamide in the cytosol. succinyl-CoA:enzyme N6-(dihydrolipoyl)lysine S-succinyltransferase (EC 2.3.1.61), encoded by NC_004663_1_318.
- NAD + Dihydrolipoamide-E ⇌ H+ + NADH + Enzyme N6-(lipoyl)lysine in the cytosol. enzyme N6-(dihydrolipoyl)lysine:NAD+ oxidoreductase (EC 1.8.1.4), encoded by NC_004663_1_1580 or NC_004663_1_316 or NC_004663_1_3264.

Genes: NC_004663_1_316, NC_004663_1_318, NC_004663_1_3264, NC_004663_1_1176, NC_004663_1_1580

Subsystem: 2-oxoglutarate decarboxylation to succinyl-CoA